A KEGG organism pathway
Organism: Acinetobacter sp. ESL0695
Derived from the reference map by orthology, which does not show that the pathway is active here.
Only part of this genome's gene assignments is listed here.

Reactions
  L-Glutamate <=> Ammonia. L-Glutamate + NADP+ + H2O <=> 2-Oxoglutarate + Ammonia + NADPH + H+ (R00248, EC 1.4.1.13, 1.4.1.4). Catalysed by glutamate dehydrogenase (NADP+): gdhA (OZX61_03465); glutamate synthase (NADPH) large chain: gltB (OZX61_01445).
  L-Glutamine => L-Glutamate. 2 L-Glutamate + NADP+ <=> L-Glutamine + 2-Oxoglutarate + NADPH + H+ (R00114, EC 1.4.1.13). Catalysed by glutamate synthase (NADPH) large chain: gltB.

The pathway described above: Nitrogen metabolism - Acinetobacter sp. ESL0695
KEGG pathway aces00910
Class: Metabolism > Energy metabolism
